Pathway: Tyrosine metabolism - Xanthomonas sp. ISO98C4
KEGG pathway xan00350
Organism: Xanthomonas sp. ISO98C4 (Prokaryotes > Bacteria > other Gammaproteobacteria > Xanthomonas)
Projected from a reference pathway through KEGG orthologs, so not all of it need apply to this organism.
Only part of this genome's gene assignments is listed here.
Class: Metabolism > Amino acid metabolism

Tyrosine degradation, tyrosine => homogentisate (module M00044, partly present):
1. L-Tyrosine <=> 3-(4-Hydroxyphenyl)pyruvate. L-Tyrosine + 2-Oxoglutarate <=> 3-(4-Hydroxyphenyl)pyruvate + L-Glutamate (R00734, EC 2.6.1.57, 2.6.1.9). Catalysed by histidinol-phosphate aminotransferase: AC801_09730; aromatic-amino-acid transaminase: AC801_00500.
2. 3-(4-Hydroxyphenyl)pyruvate => Homogentisate. Reaction R02521.
3. Homogentisate => 4-Maleylacetoacetate. Homogentisate + Oxygen <=> 4-Maleylacetoacetate (R02519, EC 1.13.11.5). Catalysed by homogentisate 1,2-dioxygenase: AC801_02195.
4. 4-Maleylacetoacetate <=> 4-Fumarylacetoacetate (R03181, EC 5.2.1.2). Catalysed by maleylacetoacetate isomerase: AC801_18125.
5. 4-Fumarylacetoacetate => Acetoacetate + Fumarate. Reaction R01364.

Further reactions:
Succinate semialdehyde => Succinate. Succinate semialdehyde + NAD+ + H2O <=> Succinate + NADH + H+ (R00713, EC 1.2.1.16). Catalysed by succinate-semialdehyde dehydrogenase / glutarate-semialdehyde dehydrogenase: AC801_12550.
Succinate semialdehyde => Succinate. Succinate semialdehyde + NADP+ + H2O <=> Succinate + NADPH + H+ (R00714, EC 1.2.1.16, 1.2.1.79). Catalysed by succinate-semialdehyde dehydrogenase / glutarate-semialdehyde dehydrogenase: AC801_12550.
3,4-Dihydroxyphenylethyleneglycol <=> 3,4-Dihydroxymandelaldehyde. 3,4-Dihydroxyphenylethyleneglycol + NAD+ <=> 3,4-Dihydroxymandelaldehyde + NADH + H+ (R04880, EC 1.1.1.1). Catalysed by alcohol dehydrogenase: AC801_14095.
